Phenylalanine, tyrosine and tryptophan biosynthesis in Bacillus weihenstephanensis (strain KBAB4)
Subsystem of Path2Models BMID000000141374, a genome-scale metabolic model of Bacillus weihenstephanensis (strain KBAB4). It holds 31 reactions and 43 genes.
The model assigns no subsystems; reactions are grouped by the KEGG pathway of their KEGG reaction, so a group may be only a fragment of its pathway. Arrows are two-way because the pipeline did not curate directions.

1. L-serine hydro-lyase [adding 1-C-(indol-3-yl)glycerol 3-phosphate; L-tryptophan and glyceraldehyde-3-phosphate-forming] (MNXR5139_i), EC 4.2.1.20
   H2O + D-glyceraldehyde 3-phosphate + L-tryptophan zwitterion <=> L-serine + (1S,2R)-1-C-(indol-3-yl)glycerol 3-phosphate(2-)  (intracellular)
   Genes: BcerKBAB4_1149 or BcerKBAB4_1150 or MetaCyc_GHRU_1264_MONOMER or MetaCyc_GHRU_1265_MONOMER

2. (1S,2R)-1-C-(indol-3-yl)glycerol 3-phosphate D-glyceraldehyde-3-phosphate-lyase (MNXR5141_i), EC 4.1.2.8, 4.2.1.20
   indole + D-glyceraldehyde 3-phosphate <=> (1S,2R)-1-C-(indol-3-yl)glycerol 3-phosphate(2-)  (intracellular)
   Genes: BcerKBAB4_1150 or MetaCyc_GHRU_1264_MONOMER or MetaCyc_GHRU_1265_MONOMER

3. 1-(2-Carboxyphenylamino)-1-deoxy-D-ribulose-5-phosphate carboxy-lyase(cyclizing) (MNXR3091_i), EC 4.1.1.48
   H(+) + 1-(2-carboxylatophenylamino)-1-deoxy-D-ribulose 5-phosphate(3-) <=> CO(2) + H2O + (1S,2R)-1-C-(indol-3-yl)glycerol 3-phosphate(2-)  (intracellular)
   Genes: BcerKBAB4_1147 or MetaCyc_GHRU_1262_MONOMER

4. prephenate hydro-lyase (decarboxylating; phenylpyruvate-forming) (MNXR4404_i), EC 1.3.1.12, 4.2.1.51, 4.2.1.91
   H(+) + prephenate <=> CO(2) + H2O + keto-phenylpyruvate  (intracellular)
   Genes: BcerKBAB4_4280 or MetaCyc_GHRU_4396_MONOMER

5. L-arogenate hydro-lyase (decarboxylating; L-phenylalanine-forming) (MNXR8552_i), EC 4.2.1.51, 4.2.1.91
   H(+) + L-arogenate(1-) <=> CO(2) + H2O + L-phenylalanine  (intracellular)
   Genes: BcerKBAB4_4280

6. Prephenate:NAD+ oxidoreductase(decarboxylating) (MNXR4402_i), EC 1.3.1.12, 1.3.1.43, 1.3.1.52
   prephenate + NAD(+) <=> NADH(2-) + CO(2) + 3-(4-hydroxyphenyl)pyruvate  (intracellular)
   Genes: BcerKBAB4_2748 or MetaCyc_GHRU_2863_MONOMER

7. L-tyrosine:2-oxoglutarate aminotransferase (MNXR32524_i), EC 2.6.1.1, 2.6.1.5, 2.6.1.57, 2.6.1.9
   2-oxoglutarate + L-tyrosine zwitterion <=> 3-(4-hydroxyphenyl)pyruvate + L-glutamate  (intracellular)
   Genes: BcerKBAB4_1470 or BcerKBAB4_1442 or BcerKBAB4_2749

8. Prephenate:NADP+ oxidoreductase(decarboxylating) (MNXR4403_i), EC 1.3.1.13, 1.3.1.43
   CO(2) + 3-(4-hydroxyphenyl)pyruvate + NADPH <=> NADP(+) + prephenate  (intracellular)
   Genes: BcerKBAB4_2748

9. Shikimate:NADP+ 3-oxidoreductase (MNXR55917_i), EC 1.1.1.25, 1.1.1.282
   H(+) + NADPH + 3-Dehydroshikimate <=> NADP(+) + shikimate  (intracellular)
   Genes: BcerKBAB4_4185 or MetaCyc_GHRU_4301_MONOMER

10. ATP:shikimate 3-phosphotransferase (MNXR4842_i), EC 2.7.1.71
   H(+) + 3-phosphoshikimate + ADP <=> ATP + shikimate  (intracellular)
   Genes: BcerKBAB4_4089 or MetaCyc_GHRU_4204_MONOMER

11. Shikimate:pyrroloquinoline-quinone 3-oxidoreductase (MNXR59365_i), EC 1.1.5.8, 1.1.99.25
   3-Dehydroshikimate + pyrroloquinoline quinol(3-) <=> pyrroloquinoline quinone + shikimate  (intracellular)
   Genes: BcerKBAB4_4185

12. shikimate:NAD+ 3-oxidoreductase (MNXR56274_i), EC 1.1.1.-, 1.1.1.25, 1.1.1.282
   H(+) + NADH(2-) + 3-Dehydroshikimate <=> shikimate + NAD(+)  (intracellular)
   Genes: BcerKBAB4_4185

13. L-phenylalanine:NAD+ oxidoreductase (deaminating) (MNXR7121_i), EC 1.4.1.20, 1.4.1.9
   H2O + NAD(+) + L-phenylalanine <=> H(+) + NADH(2-) + NH4(+) + keto-phenylpyruvate  (intracellular)
   Genes: BcerKBAB4_1442 or BcerKBAB4_1470 or BcerKBAB4_2749

14. chorismate pyruvate-lyase (amino-accepting; anthranilate-forming) (MNXR729_i), EC 4.1.3.27
   H(+) + anthranilate + H2O + pyruvate <=> NH4(+) + chorismate(2-)  (intracellular)
   Genes: BcerKBAB4_1144 or BcerKBAB4_1145

15. 5-O-(1-Carboxyvinyl)-3-phosphoshikimate phosphate-lyase (chorismate-forming) (MNXR1160_i), EC 4.2.3.5
   chorismate(2-) + phosphate <=> 5-O-(1-carboxylatovinyl)-3-phosphonatoshikimate  (intracellular)
   Genes: BcerKBAB4_1440 or BcerKBAB4_2750 or MetaCyc_GHRU_1557_MONOMER or MetaCyc_GHRU_2865_MONOMER

16. Phosphoenolpyruvate:3-phosphoshikimate 5-O-(1-carboxyvinyl)-transferase (MNXR4464_i), EC 2.5.1.19
   3-phosphoshikimate + phosphoenolpyruvate <=> 5-O-(1-carboxylatovinyl)-3-phosphonatoshikimate + phosphate  (intracellular)
   Genes: BcerKBAB4_2747 or MetaCyc_GHRU_1560_MONOMER or MetaCyc_GHRU_2862_MONOMER

17. Chorismate pyruvate-lyase (amino-accepting) (MNXR32743_i), EC 4.1.3.27
   H(+) + anthranilate + pyruvate + L-glutamate <=> chorismate(2-) + L-glutamine zwitterion  (intracellular)
   Genes: BcerKBAB4_1144 or BcerKBAB4_1145 or MetaCyc_GHRU_78_MONOMER or MetaCyc_GHRU_1259_MONOMER

18. Chorismate pyruvatemutase (MNXR1159_i), EC 5.4.99.5
   chorismate(2-) <=> prephenate  (intracellular)
   Genes: BcerKBAB4_2751 or MetaCyc_GHRU_2866_MONOMER

19. L-Phenylalanine:oxygen oxidoreductase (deaminating) (MNXR10200_i), EC 1.4.3.2
   H2O + dioxygen + L-phenylalanine <=> NH4(+) + keto-phenylpyruvate + hydrogen peroxide  (intracellular)
   Genes: BcerKBAB4_1442 or BcerKBAB4_1470 or BcerKBAB4_2749

20. L-Tyrosine:oxygen oxidoreductase (deaminating) (MNXR14134_i), EC 1.4.3.2
   H(+) + H2O + dioxygen + L-tyrosine zwitterion <=> H(+) + NH4(+) + 3-(4-hydroxyphenyl)pyruvate + hydrogen peroxide  (intracellular)
   Genes: BcerKBAB4_1442 or BcerKBAB4_1470 or BcerKBAB4_2749

21. L-tyrosine:pyruvate aminotransferase (MNXR18726_i), EC 2.6.1.58
   pyruvate + L-tyrosine zwitterion <=> 3-(4-hydroxyphenyl)pyruvate + L-alanine zwitterion  (intracellular)
   Genes: BcerKBAB4_1442 or BcerKBAB4_1470 or BcerKBAB4_2749

22. L-phenylalanine:pyruvate aminotransferase (MNXR8072_i), EC 2.6.1.58
   pyruvate + L-phenylalanine <=> keto-phenylpyruvate + L-alanine zwitterion  (intracellular)
   Genes: BcerKBAB4_1442 or BcerKBAB4_1470 or BcerKBAB4_2749

23. L-Phenylalanine:2-oxoglutarate aminotransferase (MNXR32168_i), EC 2.6.1.1, 2.6.1.24, 2.6.1.42, 2.6.1.5, 2.6.1.57, 2.6.1.58, 2.6.1.60, 2.6.1.7, 2.6.1.9
   2-oxoglutarate + L-phenylalanine <=> keto-phenylpyruvate + L-glutamate  (intracellular)
   Genes: BcerKBAB4_1442 or BcerKBAB4_2749 or BcerKBAB4_1470 or MetaCyc_GHRU_1587_MONOMER or MetaCyc_GHRU_2820_MONOMER

24. L-Phenylalanine,tetrahydrobiopterin:oxygen oxidoreductase (4-hydroxylating) (MNXR4243_i), EC 1.14.16.1
   5,6,7,8-tetrahydrobiopterin + dioxygen + L-phenylalanine <=> H2O + D-erythro-7,8-dihydrobiopterin + L-tyrosine zwitterion  (intracellular)
   Genes: BcerKBAB4_4205

25. L-serine hydro-lyase (adding indole; L-tryptophan-forming) (MNXR5140_i), EC 4.2.1.122, 4.2.1.20
   H2O + L-tryptophan zwitterion <=> indole + L-serine  (intracellular)
   Genes: BcerKBAB4_1149 or BcerKBAB4_1150 or MetaCyc_GHRU_1264_MONOMER or MetaCyc_GHRU_1265_MONOMER

26. Phosphoenolpyruvate:D-erythrose-4-phosphate C-(1-carboxyvinyl)transferase (phosphate hydrolysing, 2-carboxy-2-oxoethyl-forming) (MNXR1486_i), EC 2.5.1.54, 4.1.2.15
   H2O + D-erythrose 4-phosphate(2-) + phosphoenolpyruvate <=> 7-phospho-2-dehydro-3-deoxy-D-arabino-heptonate + phosphate  (intracellular)
   Genes: BcerKBAB4_2751 or MetaCyc_GHRU_2866_MONOMER

27. 2-Dehydro-3-deoxy-D-arabino-heptonate 7-phosphate phosphate-lyase (cyclyzing) (MNXR1594_i), EC 4.2.3.4, 4.6.1.3
   (-)-3-dehydroquinate + phosphate <=> 7-phospho-2-dehydro-3-deoxy-D-arabino-heptonate  (intracellular)
   Genes: BcerKBAB4_1441 or MetaCyc_GHRU_1558_MONOMER

28. N-(5-Phospho-D-ribosyl)anthranilate:pyrophosphate phosphoribosyl-transferase (MNXR55047_i), EC 2.4.2.18
   anthranilate + 5-phosphoribosyl diphosphate <=> diphosphate(3-) + N-(5-phosphonato-beta-D-ribosyl)anthranilate  (intracellular)
   Genes: BcerKBAB4_1146 or MetaCyc_GHRU_1260_MONOMER or MetaCyc_GHRU_1261_MONOMER

29. N-(5-Phospho-beta-D-ribosyl)anthranilate ketol-isomerase (MNXR4422_i), EC 5.3.1.24
   N-(5-phosphonato-beta-D-ribosyl)anthranilate <=> 1-(2-carboxylatophenylamino)-1-deoxy-D-ribulose 5-phosphate(3-)  (intracellular)
   Genes: BcerKBAB4_1148 or MetaCyc_GHRU_1263_MONOMER

30. 3-Dehydroquinate hydro-lyase (MNXR55233_i), EC 4.2.1.10
   H2O + 3-Dehydroshikimate <=> (-)-3-dehydroquinate  (intracellular)
   Genes: BcerKBAB4_4052 or MetaCyc_GHRU_4167_MONOMER

31. 3-dehydroshikimate hydro-lyase (MNXR55234_i), EC 4.2.1.118
   3-Dehydroshikimate <=> H2O + 3,4-dihydroxybenzoate  (intracellular)
   Genes: BcerKBAB4_1849

Genes: BcerKBAB4_1149, BcerKBAB4_1150, MetaCyc_GHRU_1264_MONOMER, MetaCyc_GHRU_1265_MONOMER, BcerKBAB4_1470, BcerKBAB4_1442, BcerKBAB4_2749, MetaCyc_GHRU_1587_MONOMER, MetaCyc_GHRU_2820_MONOMER, BcerKBAB4_4205, BcerKBAB4_2751, MetaCyc_GHRU_2866_MONOMER, BcerKBAB4_1440, BcerKBAB4_2750, MetaCyc_GHRU_1557_MONOMER, MetaCyc_GHRU_2865_MONOMER, BcerKBAB4_1147, MetaCyc_GHRU_1262_MONOMER, BcerKBAB4_1148, MetaCyc_GHRU_1263_MONOMER, BcerKBAB4_1146, MetaCyc_GHRU_1260_MONOMER, MetaCyc_GHRU_1261_MONOMER, BcerKBAB4_1144, BcerKBAB4_1145, MetaCyc_GHRU_78_MONOMER, MetaCyc_GHRU_1259_MONOMER, BcerKBAB4_4280, MetaCyc_GHRU_4396_MONOMER, BcerKBAB4_2748, MetaCyc_GHRU_2863_MONOMER, BcerKBAB4_2747, MetaCyc_GHRU_1560_MONOMER, MetaCyc_GHRU_2862_MONOMER, BcerKBAB4_4089, MetaCyc_GHRU_4204_MONOMER, BcerKBAB4_4185, MetaCyc_GHRU_4301_MONOMER, BcerKBAB4_4052, MetaCyc_GHRU_4167_MONOMER, BcerKBAB4_1441, MetaCyc_GHRU_1558_MONOMER, BcerKBAB4_1849